One subsystem of The Consensus Genome-Scale Metabolic Model of Yeast (KingriderHossein/auxoyeast-repro), a genome-scale metabolic model of an organism or community that the file does not name: 365 reactions and 30 genes (part 2 of 3).

110. PE (1-18:0, 2-16:1) diacylglycerol (1-18:0, 2-18:1) acyltransferase, ER membrane, EC 2.3.1.158
   diglyceride (1-18:0, 2-18:1) + phosphatidylethanolamine (1-18:0, 2-16:1) <-> triglyceride (1-18:0, 2-18:1, 3-16:1) + 1-acylglycerophosphoethanolamine (18:0)  (endoplasmic reticulum membrane)
   Genes: LRO1

111. PE (1-18:1, 2-16:1) diacylglycerol (1-18:0, 2-18:1) acyltransferase, ER membrane, EC 2.3.1.158
   diglyceride (1-18:0, 2-18:1) + phosphatidylethanolamine (1-18:1, 2-16:1) <-> triglyceride (1-18:0, 2-18:1, 3-16:1) + 1-acylglycerophosphoethanolamine (18:1)  (endoplasmic reticulum membrane)
   Genes: LRO1

112. PC (1-16:0, 2-16:1) diacylglycerol (1-18:0, 2-18:1) acyltransferase, ER membrane, EC 2.3.1.158
   diglyceride (1-18:0, 2-18:1) + phosphatidylcholine (1-16:0, 2-16:1) <-> triglyceride (1-18:0, 2-18:1, 3-16:1) + 1-acylglycerophosphocholine (16:0)  (endoplasmic reticulum membrane)
   Genes: LRO1

113. PC (1-16:1, 2-16:1) diacylglycerol (1-18:0, 2-18:1) acyltransferase, ER membrane, EC 2.3.1.158
   diglyceride (1-18:0, 2-18:1) + phosphatidylcholine (1-16:1, 2-16:1) <-> triglyceride (1-18:0, 2-18:1, 3-16:1) + 1-acylglycerophosphocholine (16:1)  (endoplasmic reticulum membrane)
   Genes: LRO1

114. PC (1-18:1, 2-16:1) diacylglycerol (1-18:0, 2-18:1) acyltransferase, ER membrane, EC 2.3.1.158
   diglyceride (1-18:0, 2-18:1) + phosphatidylcholine (1-18:1, 2-16:1) <-> triglyceride (1-18:0, 2-18:1, 3-16:1) + 1-acylglycerophosphocholine (18:1)  (endoplasmic reticulum membrane)
   Genes: LRO1

115. PC (1-18:1, 2-18:1) diacylglycerol (1-18:0, 2-18:1) acyltransferase, ER membrane, EC 2.3.1.158
   diglyceride (1-18:0, 2-18:1) + phosphatidylcholine (1-18:1, 2-18:1) <-> triglyceride (1-18:0, 2-18:1, 3-18:1) + 1-acylglycerophosphocholine (18:1)  (endoplasmic reticulum membrane)
   Genes: LRO1

116. PE (1-16:0, 2-18:1) diacylglycerol (1-18:0, 2-18:1) acyltransferase, ER membrane, EC 2.3.1.158
   diglyceride (1-18:0, 2-18:1) + phosphatidylethanolamine (1-16:0, 2-18:1) <-> triglyceride (1-18:0, 2-18:1, 3-18:1) + 1-acylglycerophosphoethanolamine (16:0)  (endoplasmic reticulum membrane)
   Genes: LRO1

117. PE (1-16:1, 2-18:1) diacylglycerol (1-18:0, 2-18:1) acyltransferase, ER membrane, EC 2.3.1.158
   diglyceride (1-18:0, 2-18:1) + phosphatidylethanolamine (1-16:1, 2-18:1) <-> triglyceride (1-18:0, 2-18:1, 3-18:1) + 1-acylglycerophosphoethanolamine (16:1)  (endoplasmic reticulum membrane)
   Genes: LRO1

118. PE (1-18:0, 2-18:1) diacylglycerol (1-18:0, 2-18:1) acyltransferase, ER membrane, EC 2.3.1.158
   diglyceride (1-18:0, 2-18:1) + phosphatidylethanolamine (1-18:0, 2-18:1) <-> triglyceride (1-18:0, 2-18:1, 3-18:1) + 1-acylglycerophosphoethanolamine (18:0)  (endoplasmic reticulum membrane)
   Genes: LRO1

119. PE (1-18:1, 2-18:1) diacylglycerol (1-18:0, 2-18:1) acyltransferase, ER membrane, EC 2.3.1.158
   diglyceride (1-18:0, 2-18:1) + phosphatidylethanolamine (1-18:1, 2-18:1) <-> triglyceride (1-18:0, 2-18:1, 3-18:1) + 1-acylglycerophosphoethanolamine (18:1)  (endoplasmic reticulum membrane)
   Genes: LRO1

120. PC (1-16:0, 2-18:1) diacylglycerol (1-18:0, 2-18:1) acyltransferase, ER membrane, EC 2.3.1.158
   diglyceride (1-18:0, 2-18:1) + phosphatidylcholine (1-16:0, 2-18:1) <-> triglyceride (1-18:0, 2-18:1, 3-18:1) + 1-acylglycerophosphocholine (16:0)  (endoplasmic reticulum membrane)
   Genes: LRO1

121. PC (1-16:1, 2-18:1) diacylglycerol (1-18:0, 2-18:1) acyltransferase, ER membrane, EC 2.3.1.158
   diglyceride (1-18:0, 2-18:1) + phosphatidylcholine (1-16:1, 2-18:1) <-> triglyceride (1-18:0, 2-18:1, 3-18:1) + 1-acylglycerophosphocholine (16:1)  (endoplasmic reticulum membrane)
   Genes: LRO1

122. PC (1-18:0, 2-18:1) diacylglycerol (1-18:0, 2-18:1) acyltransferase, ER membrane, EC 2.3.1.158
   diglyceride (1-18:0, 2-18:1) + phosphatidylcholine (1-18:0, 2-18:1) <-> triglyceride (1-18:0, 2-18:1, 3-18:1) + 1-acylglycerophosphocholine (18:0)  (endoplasmic reticulum membrane)
   Genes: LRO1

123. PC (1-18:0, 2-16:1) diacylglycerol (1-18:1, 2-18:1) acyltransferase, ER membrane, EC 2.3.1.158
   diglyceride (1-18:1, 2-18:1) + phosphatidylcholine (1-18:0, 2-16:1) <-> triglyceride (1-18:1, 2-18:1, 3-16:1) + 1-acylglycerophosphocholine (18:0)  (endoplasmic reticulum membrane)
   Genes: LRO1

124. PE (1-16:0, 2-16:1) diacylglycerol (1-18:1, 2-18:1) acyltransferase, ER membrane, EC 2.3.1.158
   diglyceride (1-18:1, 2-18:1) + phosphatidylethanolamine (1-16:0, 2-16:1) <-> triglyceride (1-18:1, 2-18:1, 3-16:1) + 1-acylglycerophosphoethanolamine (16:0)  (endoplasmic reticulum membrane)
   Genes: LRO1

125. PE (1-16:1, 2-16:1) diacylglycerol (1-18:1, 2-18:1) acyltransferase, ER membrane, EC 2.3.1.158
   diglyceride (1-18:1, 2-18:1) + phosphatidylethanolamine (1-16:1, 2-16:1) <-> triglyceride (1-18:1, 2-18:1, 3-16:1) + 1-acylglycerophosphoethanolamine (16:1)  (endoplasmic reticulum membrane)
   Genes: LRO1

126. PE (1-18:0, 2-16:1) diacylglycerol (1-18:1, 2-18:1) acyltransferase, ER membrane, EC 2.3.1.158
   diglyceride (1-18:1, 2-18:1) + phosphatidylethanolamine (1-18:0, 2-16:1) <-> triglyceride (1-18:1, 2-18:1, 3-16:1) + 1-acylglycerophosphoethanolamine (18:0)  (endoplasmic reticulum membrane)
   Genes: LRO1

127. PE (1-18:1, 2-16:1) diacylglycerol (1-18:1, 2-18:1) acyltransferase, ER membrane, EC 2.3.1.158
   diglyceride (1-18:1, 2-18:1) + phosphatidylethanolamine (1-18:1, 2-16:1) <-> triglyceride (1-18:1, 2-18:1, 3-16:1) + 1-acylglycerophosphoethanolamine (18:1)  (endoplasmic reticulum membrane)
   Genes: LRO1

128. PC (1-16:0, 2-16:1) diacylglycerol (1-18:1, 2-18:1) acyltransferase, ER membrane, EC 2.3.1.158
   diglyceride (1-18:1, 2-18:1) + phosphatidylcholine (1-16:0, 2-16:1) <-> triglyceride (1-18:1, 2-18:1, 3-16:1) + 1-acylglycerophosphocholine (16:0)  (endoplasmic reticulum membrane)
   Genes: LRO1

129. PC (1-16:1, 2-16:1) diacylglycerol (1-18:1, 2-18:1) acyltransferase, ER membrane, EC 2.3.1.158
   diglyceride (1-18:1, 2-18:1) + phosphatidylcholine (1-16:1, 2-16:1) <-> triglyceride (1-18:1, 2-18:1, 3-16:1) + 1-acylglycerophosphocholine (16:1)  (endoplasmic reticulum membrane)
   Genes: LRO1

130. PC (1-18:1, 2-16:1) diacylglycerol (1-18:1, 2-18:1) acyltransferase, ER membrane, EC 2.3.1.158
   diglyceride (1-18:1, 2-18:1) + phosphatidylcholine (1-18:1, 2-16:1) <-> triglyceride (1-18:1, 2-18:1, 3-16:1) + 1-acylglycerophosphocholine (18:1)  (endoplasmic reticulum membrane)
   Genes: LRO1

131. PC (1-18:1, 2-18:1) diacylglycerol (1-18:1, 2-18:1) acyltransferase, ER membrane, EC 2.3.1.158
   diglyceride (1-18:1, 2-18:1) + phosphatidylcholine (1-18:1, 2-18:1) <-> triglyceride (1-18:1, 2-18:1, 3-18:1) + 1-acylglycerophosphocholine (18:1)  (endoplasmic reticulum membrane)
   Genes: LRO1

132. PE (1-16:0, 2-18:1) diacylglycerol (1-18:1, 2-18:1) acyltransferase, ER membrane, EC 2.3.1.158
   diglyceride (1-18:1, 2-18:1) + phosphatidylethanolamine (1-16:0, 2-18:1) <-> triglyceride (1-18:1, 2-18:1, 3-18:1) + 1-acylglycerophosphoethanolamine (16:0)  (endoplasmic reticulum membrane)
   Genes: LRO1

133. PE (1-16:1, 2-18:1) diacylglycerol (1-18:1, 2-18:1) acyltransferase, ER membrane, EC 2.3.1.158
   diglyceride (1-18:1, 2-18:1) + phosphatidylethanolamine (1-16:1, 2-18:1) <-> triglyceride (1-18:1, 2-18:1, 3-18:1) + 1-acylglycerophosphoethanolamine (16:1)  (endoplasmic reticulum membrane)
   Genes: LRO1

134. PE (1-18:0, 2-18:1) diacylglycerol (1-18:1, 2-18:1) acyltransferase, ER membrane, EC 2.3.1.158
   diglyceride (1-18:1, 2-18:1) + phosphatidylethanolamine (1-18:0, 2-18:1) <-> triglyceride (1-18:1, 2-18:1, 3-18:1) + 1-acylglycerophosphoethanolamine (18:0)  (endoplasmic reticulum membrane)
   Genes: LRO1

135. PE (1-18:1, 2-18:1) diacylglycerol (1-18:1, 2-18:1) acyltransferase, ER membrane, EC 2.3.1.158
   diglyceride (1-18:1, 2-18:1) + phosphatidylethanolamine (1-18:1, 2-18:1) <-> triglyceride (1-18:1, 2-18:1, 3-18:1) + 1-acylglycerophosphoethanolamine (18:1)  (endoplasmic reticulum membrane)
   Genes: LRO1

136. PC (1-16:0, 2-18:1) diacylglycerol (1-18:1, 2-18:1) acyltransferase, ER membrane, EC 2.3.1.158
   diglyceride (1-18:1, 2-18:1) + phosphatidylcholine (1-16:0, 2-18:1) <-> triglyceride (1-18:1, 2-18:1, 3-18:1) + 1-acylglycerophosphocholine (16:0)  (endoplasmic reticulum membrane)
   Genes: LRO1

137. PC (1-16:1, 2-18:1) diacylglycerol (1-18:1, 2-18:1) acyltransferase, ER membrane, EC 2.3.1.158
   diglyceride (1-18:1, 2-18:1) + phosphatidylcholine (1-16:1, 2-18:1) <-> triglyceride (1-18:1, 2-18:1, 3-18:1) + 1-acylglycerophosphocholine (16:1)  (endoplasmic reticulum membrane)
   Genes: LRO1

138. PC (1-18:0, 2-18:1) diacylglycerol (1-18:1, 2-18:1) acyltransferase, ER membrane, EC 2.3.1.158
   diglyceride (1-18:1, 2-18:1) + phosphatidylcholine (1-18:0, 2-18:1) <-> triglyceride (1-18:1, 2-18:1, 3-18:1) + 1-acylglycerophosphocholine (18:0)  (endoplasmic reticulum membrane)
   Genes: LRO1

139. diacylglycerol acyltransferase (1-16:0, 2-16:1, 3-18:0), ER membrane, EC 2.3.1.20, 2.3.1.22, 2.3.1.26
   stearoyl-CoA + diglyceride (1-16:0, 2-16:1) -> coenzyme A + triglyceride (1-16:0, 2-16:1, 3-18:0)  (endoplasmic reticulum membrane)
   Genes: ARE1 or ARE2 or DGA1

140. diacylglycerol acyltransferase (1-16:0, 2-16:1, 3-18:1), ER membrane, EC 2.3.1.20, 2.3.1.22, 2.3.1.26
   oleoyl-CoA + diglyceride (1-16:0, 2-16:1) -> coenzyme A + triglyceride (1-16:0, 2-16:1, 3-18:1)  (endoplasmic reticulum membrane)
   Genes: ARE1 or ARE2 or DGA1

141. 1-acyl-sn-glycerol-3-phosphate acyltransferase (1-16:0, 2-18:1), ER membrane, EC 2.3.1.23, 2.3.1.51
   oleoyl-CoA + 1-acyl-sn-glycerol 3-phosphate (16:0) -> coenzyme A + phosphatidate (1-16:0, 2-18:1)  (endoplasmic reticulum membrane)
   Genes: SLC1 or ALE1

142. PA phosphatase (1-16:0, 2-18:1), ER membrane, EC 3.1.3.4
   H2O + phosphatidate (1-16:0, 2-18:1) -> 2 H+ + phosphate + diglyceride (1-16:0, 2-18:1)  (endoplasmic reticulum membrane)
   Genes: PAH1
   Note: NOTES: model.S(1281,1037) curated (PR #222)

143. diacylglycerol acyltransferase (1-16:0, 2-18:1, 3-16:0), ER membrane, EC 2.3.1.20, 2.3.1.22, 2.3.1.26
   palmitoyl-CoA + diglyceride (1-16:0, 2-18:1) -> coenzyme A + triglyceride (1-16:0, 2-18:1, 3-16:0)  (endoplasmic reticulum membrane)
   Genes: ARE1 or ARE2 or DGA1

144. diacylglycerol acyltransferase (1-16:0, 2-18:1, 3-16:1), ER membrane, EC 2.3.1.20, 2.3.1.22, 2.3.1.26
   palmitoleoyl-CoA(4-) + diglyceride (1-16:0, 2-18:1) -> coenzyme A + triglyceride (1-16:0, 2-18:1, 3-16:1)  (endoplasmic reticulum membrane)
   Genes: ARE1 or ARE2 or DGA1

145. diacylglycerol acyltransferase (1-16:0, 2-18:1, 3-18:0), ER membrane, EC 2.3.1.20, 2.3.1.22, 2.3.1.26
   stearoyl-CoA + diglyceride (1-16:0, 2-18:1) -> coenzyme A + triglyceride (1-16:0, 2-18:1, 3-18:0)  (endoplasmic reticulum membrane)
   Genes: ARE1 or ARE2 or DGA1

146. diacylglycerol acyltransferase (1-16:0, 2-18:1, 3-18:1), ER membrane, EC 2.3.1.20, 2.3.1.22, 2.3.1.26
   oleoyl-CoA + diglyceride (1-16:0, 2-18:1) -> coenzyme A + triglyceride (1-16:0, 2-18:1, 3-18:1)  (endoplasmic reticulum membrane)
   Genes: ARE1 or ARE2 or DGA1

147. glycerol-3-phosphate acyltransferase (16:1), ER membrane, EC 2.3.1.15, 2.3.1.42
   2 H+ + palmitoleoyl-CoA(4-) + glycerol 3-phosphate -> coenzyme A + 1-acyl-sn-glycerol 3-phosphate (16:1)  (endoplasmic reticulum membrane)
   Genes: SCT1 or GPT2
   Note: NOTES: model.S(1281,1001) curated (PR #222)

148. 1-acyl-sn-glycerol-3-phosphate acyltransferase (1-16:1, 2-16:1), ER membrane, EC 2.3.1.23, 2.3.1.51
   palmitoleoyl-CoA(4-) + 1-acyl-sn-glycerol 3-phosphate (16:1) -> coenzyme A + phosphatidate (1-16:1, 2-16:1)  (endoplasmic reticulum membrane)
   Genes: ALE1

149. PA phosphatase (1-16:1, 2-16:1), ER membrane, EC 3.1.3.4
   H2O + phosphatidate (1-16:1, 2-16:1) -> 2 H+ + phosphate + diglyceride (1-16:1, 2-16:1)  (endoplasmic reticulum membrane)
   Genes: PAH1
   Note: NOTES: model.S(1281,1038) curated (PR #222)

150. diacylglycerol acyltransferase (1-16:1, 2-16:1, 3-16:0), ER membrane, EC 2.3.1.20, 2.3.1.22, 2.3.1.26
   palmitoyl-CoA + diglyceride (1-16:1, 2-16:1) -> coenzyme A + triglyceride (1-16:1, 2-16:1, 3-16:0)  (endoplasmic reticulum membrane)
   Genes: ARE1 or ARE2 or DGA1

151. diacylglycerol acyltransferase (1-16:1, 2-16:1, 3-16:1), ER membrane, EC 2.3.1.20, 2.3.1.22, 2.3.1.26
   palmitoleoyl-CoA(4-) + diglyceride (1-16:1, 2-16:1) -> coenzyme A + triglyceride (1-16:1, 2-16:1, 3-16:1)  (endoplasmic reticulum membrane)
   Genes: ARE1 or ARE2 or DGA1

152. diacylglycerol acyltransferase (1-16:1, 2-16:1, 3-18:0), ER membrane, EC 2.3.1.20, 2.3.1.22, 2.3.1.26
   stearoyl-CoA + diglyceride (1-16:1, 2-16:1) -> coenzyme A + triglyceride (1-16:1, 2-16:1, 3-18:0)  (endoplasmic reticulum membrane)
   Genes: ARE1 or ARE2 or DGA1

153. diacylglycerol acyltransferase (1-16:1, 2-16:1, 3-18:1), ER membrane, EC 2.3.1.20, 2.3.1.22, 2.3.1.26
   oleoyl-CoA + diglyceride (1-16:1, 2-16:1) -> coenzyme A + triglyceride (1-16:1, 2-16:1, 3-18:1)  (endoplasmic reticulum membrane)
   Genes: ARE1 or ARE2 or DGA1

154. 1-acyl-sn-glycerol-3-phosphate acyltransferase (1-16:1, 2-18:1), ER membrane, EC 2.3.1.23, 2.3.1.51
   oleoyl-CoA + 1-acyl-sn-glycerol 3-phosphate (16:1) -> coenzyme A + phosphatidate (1-16:1, 2-18:1)  (endoplasmic reticulum membrane)
   Genes: SLC1 or ALE1

155. PA phosphatase (1-16:1, 2-18:1), ER membrane, EC 3.1.3.4
   H2O + phosphatidate (1-16:1, 2-18:1) -> 2 H+ + phosphate + diglyceride (1-16:1, 2-18:1)  (endoplasmic reticulum membrane)
   Genes: PAH1
   Note: NOTES: model.S(1281,1039) curated (PR #222)

156. diacylglycerol acyltransferase (1-16:1, 2-18:1, 3-16:0), ER membrane, EC 2.3.1.20, 2.3.1.22, 2.3.1.26
   palmitoyl-CoA + diglyceride (1-16:1, 2-18:1) -> coenzyme A + triglyceride (1-16:1, 2-18:1, 3-16:0)  (endoplasmic reticulum membrane)
   Genes: ARE1 or ARE2 or DGA1

157. diacylglycerol acyltransferase (1-16:1, 2-18:1, 3-16:1), ER membrane, EC 2.3.1.20, 2.3.1.22, 2.3.1.26
   palmitoleoyl-CoA(4-) + diglyceride (1-16:1, 2-18:1) -> coenzyme A + triglyceride (1-16:1, 2-18:1, 3-16:1)  (endoplasmic reticulum membrane)
   Genes: ARE1 or ARE2 or DGA1

158. diacylglycerol acyltransferase (1-16:1, 2-18:1, 3-18:0), ER membrane, EC 2.3.1.20, 2.3.1.22, 2.3.1.26
   stearoyl-CoA + diglyceride (1-16:1, 2-18:1) -> coenzyme A + triglyceride (1-16:1, 2-18:1, 3-18:0)  (endoplasmic reticulum membrane)
   Genes: ARE1 or ARE2 or DGA1

159. diacylglycerol acyltransferase (1-16:1, 2-18:1, 3-18:1), ER membrane, EC 2.3.1.20, 2.3.1.22, 2.3.1.26
   oleoyl-CoA + diglyceride (1-16:1, 2-18:1) -> coenzyme A + triglyceride (1-16:1, 2-18:1, 3-18:1)  (endoplasmic reticulum membrane)
   Genes: ARE1 or ARE2 or DGA1

160. glycerol-3-phosphate acyltransferase (18:0), ER membrane, EC 2.3.1.15, 2.3.1.42
   2 H+ + stearoyl-CoA + glycerol 3-phosphate -> coenzyme A + 1-acyl-sn-glycerol 3-phosphate (18:0)  (endoplasmic reticulum membrane)
   Genes: GPT2
   Note: NOTES: model.S(1281,1002) curated (PR #222)

161. 1-acyl-sn-glycerol-3-phosphate acyltransferase (1-18:0, 2-16:1), ER membrane, EC 2.3.1.23, 2.3.1.51
   palmitoleoyl-CoA(4-) + 1-acyl-sn-glycerol 3-phosphate (18:0) -> coenzyme A + phosphatidate (1-18:0, 2-16:1)  (endoplasmic reticulum membrane)
   Genes: ALE1

162. PA phosphatase (1-18:0, 2-16:1), ER membrane, EC 3.1.3.4
   H2O + phosphatidate (1-18:0, 2-16:1) -> 2 H+ + phosphate + diglyceride (1-18:0, 2-16:1)  (endoplasmic reticulum membrane)
   Genes: PAH1
   Note: NOTES: model.S(1281,1040) curated (PR #222)

163. diacylglycerol acyltransferase (1-18:0, 2-16:1, 3-16:0), ER membrane, EC 2.3.1.20, 2.3.1.22, 2.3.1.26
   palmitoyl-CoA + diglyceride (1-18:0, 2-16:1) -> coenzyme A + triglyceride (1-18:0, 2-16:1, 3-16:0)  (endoplasmic reticulum membrane)
   Genes: ARE1 or ARE2 or DGA1

164. diacylglycerol acyltransferase (1-18:0, 2-16:1, 3-16:1), ER membrane, EC 2.3.1.20, 2.3.1.22, 2.3.1.26
   palmitoleoyl-CoA(4-) + diglyceride (1-18:0, 2-16:1) -> coenzyme A + triglyceride (1-18:0, 2-16:1, 3-16:1)  (endoplasmic reticulum membrane)
   Genes: ARE1 or ARE2 or DGA1

165. diacylglycerol acyltransferase (1-18:0, 2-16:1, 3-18:0), ER membrane, EC 2.3.1.20, 2.3.1.22, 2.3.1.26
   stearoyl-CoA + diglyceride (1-18:0, 2-16:1) -> coenzyme A + triglyceride (1-18:0, 2-16:1, 3-18:0)  (endoplasmic reticulum membrane)
   Genes: ARE1 or ARE2 or DGA1

166. diacylglycerol acyltransferase (1-18:0, 2-16:1, 3-18:1), ER membrane, EC 2.3.1.20, 2.3.1.22, 2.3.1.26
   oleoyl-CoA + diglyceride (1-18:0, 2-16:1) -> coenzyme A + triglyceride (1-18:0, 2-16:1, 3-18:1)  (endoplasmic reticulum membrane)
   Genes: ARE1 or ARE2 or DGA1

167. 1-acyl-sn-glycerol-3-phosphate acyltransferase (1-18:0, 2-18:1), ER membrane, EC 2.3.1.23, 2.3.1.51
   oleoyl-CoA + 1-acyl-sn-glycerol 3-phosphate (18:0) -> coenzyme A + phosphatidate (1-18:0, 2-18:1)  (endoplasmic reticulum membrane)
   Genes: SLC1 or ALE1

168. PA phosphatase (1-18:0, 2-18:1), ER membrane, EC 3.1.3.4
   H2O + phosphatidate (1-18:0, 2-18:1) -> 2 H+ + phosphate + diglyceride (1-18:0, 2-18:1)  (endoplasmic reticulum membrane)
   Genes: PAH1
   Note: NOTES: model.S(1281,1041) curated (PR #222)

169. diacylglycerol acyltransferase (1-18:0, 2-18:1, 3-16:0), ER membrane, EC 2.3.1.20, 2.3.1.22, 2.3.1.26
   palmitoyl-CoA + diglyceride (1-18:0, 2-18:1) -> coenzyme A + triglyceride (1-18:0, 2-18:1, 3-16:0)  (endoplasmic reticulum membrane)
   Genes: ARE1 or ARE2 or DGA1

170. diacylglycerol acyltransferase (1-18:0, 2-18:1, 3-16:1), ER membrane, EC 2.3.1.20, 2.3.1.22, 2.3.1.26
   palmitoleoyl-CoA(4-) + diglyceride (1-18:0, 2-18:1) -> coenzyme A + triglyceride (1-18:0, 2-18:1, 3-16:1)  (endoplasmic reticulum membrane)
   Genes: ARE1 or ARE2 or DGA1

171. diacylglycerol acyltransferase (1-18:0, 2-18:1, 3-18:0), ER membrane, EC 2.3.1.20, 2.3.1.22, 2.3.1.26
   stearoyl-CoA + diglyceride (1-18:0, 2-18:1) -> coenzyme A + triglyceride (1-18:0, 2-18:1, 3-18:0)  (endoplasmic reticulum membrane)
   Genes: ARE1 or ARE2 or DGA1

172. diacylglycerol acyltransferase (1-18:0, 2-18:1, 3-18:1), ER membrane, EC 2.3.1.20, 2.3.1.22, 2.3.1.26
   oleoyl-CoA + diglyceride (1-18:0, 2-18:1) -> coenzyme A + triglyceride (1-18:0, 2-18:1, 3-18:1)  (endoplasmic reticulum membrane)
   Genes: ARE1 or ARE2 or DGA1

173. glycerol-3-phosphate acyltransferase (18:1), ER membrane, EC 2.3.1.15, 2.3.1.42
   2 H+ + oleoyl-CoA + glycerol 3-phosphate -> coenzyme A + 1-acyl-sn-glycerol 3-phosphate (18:1)  (endoplasmic reticulum membrane)
   Genes: GPT2
   Note: NOTES: model.S(1281,1003) curated (PR #222)

174. 1-acyl-sn-glycerol-3-phosphate acyltransferase (1-18:1, 2-16:1), ER membrane, EC 2.3.1.23, 2.3.1.51
   palmitoleoyl-CoA(4-) + 1-acyl-sn-glycerol 3-phosphate (18:1) -> coenzyme A + phosphatidate (1-18:1, 2-16:1)  (endoplasmic reticulum membrane)
   Genes: ALE1

175. PA phosphatase (1-18:1, 2-16:1), ER membrane, EC 3.1.3.4
   H2O + phosphatidate (1-18:1, 2-16:1) -> 2 H+ + phosphate + diglyceride (1-18:1, 2-16:1)  (endoplasmic reticulum membrane)
   Genes: PAH1
   Note: NOTES: model.S(1281,1042) curated (PR #222)

176. diacylglycerol acyltransferase (1-18:1, 2-16:1, 3-16:0), ER membrane, EC 2.3.1.20, 2.3.1.22, 2.3.1.26
   palmitoyl-CoA + diglyceride (1-18:1, 2-16:1) -> coenzyme A + triglyceride (1-18:1, 2-16:1, 3-16:0)  (endoplasmic reticulum membrane)
   Genes: ARE1 or ARE2 or DGA1

177. diacylglycerol acyltransferase (1-18:1, 2-16:1, 3-16:1), ER membrane, EC 2.3.1.20, 2.3.1.22, 2.3.1.26
   palmitoleoyl-CoA(4-) + diglyceride (1-18:1, 2-16:1) -> coenzyme A + triglyceride (1-18:1, 2-16:1, 3-16:1)  (endoplasmic reticulum membrane)
   Genes: ARE1 or ARE2 or DGA1

178. diacylglycerol acyltransferase (1-18:1, 2-16:1, 3-18:0), ER membrane, EC 2.3.1.20, 2.3.1.22, 2.3.1.26
   stearoyl-CoA + diglyceride (1-18:1, 2-16:1) -> coenzyme A + triglyceride (1-18:1, 2-16:1, 3-18:0)  (endoplasmic reticulum membrane)
   Genes: ARE1 or ARE2 or DGA1

179. diacylglycerol acyltransferase (1-18:1, 2-16:1, 3-18:1), ER membrane, EC 2.3.1.20, 2.3.1.22, 2.3.1.26
   oleoyl-CoA + diglyceride (1-18:1, 2-16:1) -> coenzyme A + triglyceride (1-18:1, 2-16:1, 3-18:1)  (endoplasmic reticulum membrane)
   Genes: ARE1 or ARE2 or DGA1

180. 1-acyl-sn-glycerol-3-phosphate acyltransferase (1-18:1, 2-18:1), ER membrane, EC 2.3.1.23, 2.3.1.51
   oleoyl-CoA + 1-acyl-sn-glycerol 3-phosphate (18:1) -> coenzyme A + phosphatidate (1-18:1, 2-18:1)  (endoplasmic reticulum membrane)
   Genes: SLC1 or ALE1

181. PA phosphatase (1-18:1, 2-18:1), ER membrane, EC 3.1.3.4
   H2O + phosphatidate (1-18:1, 2-18:1) -> 2 H+ + phosphate + diglyceride (1-18:1, 2-18:1)  (endoplasmic reticulum membrane)
   Genes: PAH1
   Note: NOTES: model.S(1281,1043) curated (PR #222)

182. diacylglycerol acyltransferase (1-18:1, 2-18:1, 3-16:0), ER membrane, EC 2.3.1.20, 2.3.1.22, 2.3.1.26
   palmitoyl-CoA + diglyceride (1-18:1, 2-18:1) -> coenzyme A + triglyceride (1-18:1, 2-18:1, 3-16:0)  (endoplasmic reticulum membrane)
   Genes: ARE1 or ARE2 or DGA1

183. diacylglycerol acyltransferase (1-18:1, 2-18:1, 3-16:1), ER membrane, EC 2.3.1.20, 2.3.1.22, 2.3.1.26
   palmitoleoyl-CoA(4-) + diglyceride (1-18:1, 2-18:1) -> coenzyme A + triglyceride (1-18:1, 2-18:1, 3-16:1)  (endoplasmic reticulum membrane)
   Genes: ARE1 or ARE2 or DGA1

184. diacylglycerol acyltransferase (1-18:1, 2-18:1, 3-18:0), ER membrane, EC 2.3.1.20, 2.3.1.22, 2.3.1.26
   stearoyl-CoA + diglyceride (1-18:1, 2-18:1) -> coenzyme A + triglyceride (1-18:1, 2-18:1, 3-18:0)  (endoplasmic reticulum membrane)
   Genes: ARE1 or ARE2 or DGA1

185. diacylglycerol acyltransferase (1-18:1, 2-18:1, 3-18:1), ER membrane, EC 2.3.1.20, 2.3.1.22, 2.3.1.26
   oleoyl-CoA + diglyceride (1-18:1, 2-18:1) -> coenzyme A + triglyceride (1-18:1, 2-18:1, 3-18:1)  (endoplasmic reticulum membrane)
   Genes: ARE1 or ARE2 or DGA1

186. dihydroxyacetone phosphate acyltransferase (16:0), ER membrane, EC 2.3.1.15, 2.3.1.42
   2 H+ + palmitoyl-CoA + dihydroxyacetone phosphate -> coenzyme A + acylglycerone phosphate (16:0)  (endoplasmic reticulum membrane)
   Genes: SCT1 or GPT2
   Note: NOTES: model.S(1281,1004) curated (PR #222)

187. dihydroxyacetone phosphate acyltransferase (16:1), ER membrane, EC 2.3.1.15, 2.3.1.42
   2 H+ + palmitoleoyl-CoA(4-) + dihydroxyacetone phosphate -> coenzyme A + acylglycerone phosphate (16:1)  (endoplasmic reticulum membrane)
   Genes: SCT1 or GPT2
   Note: NOTES: model.S(1281,1005) curated (PR #222)

188. dihydroxyacetone phosphate acyltransferase (18:0), ER membrane, EC 2.3.1.15, 2.3.1.42
   2 H+ + stearoyl-CoA + dihydroxyacetone phosphate -> coenzyme A + acylglycerone phosphate (18:0)  (endoplasmic reticulum membrane)
   Genes: GPT2
   Note: NOTES: model.S(1281,1006) curated (PR #222)

189. dihydroxyacetone phosphate acyltransferase (18:1), ER membrane, EC 2.3.1.15, 2.3.1.42
   2 H+ + oleoyl-CoA + dihydroxyacetone phosphate -> coenzyme A + acylglycerone phosphate (18:1)  (endoplasmic reticulum membrane)
   Genes: GPT2
   Note: NOTES: model.S(1281,1007) curated (PR #222)

190. glycerol-3-phosphate acyltransferase (16:0), lipid particle, EC 2.3.1.15, 2.3.1.42
   glycerol 3-phosphate [lipid particle] + 2 H+ [endoplasmic reticulum membrane] + palmitoyl-CoA [lipid particle] -> coenzyme A [lipid particle] + 1-acyl-sn-glycerol 3-phosphate (16:0) [lipid particle]
   Genes: GPT2
   Note: NOTES: model.S(1281,1008) curated (PR #222)

191. 1-acyl-sn-glycerol-3-phosphate acyltransferase (1-16:0, 2-18:1), lipid particle, EC 2.3.1.51, 3.1.1.3
   oleoyl-CoA + 1-acyl-sn-glycerol 3-phosphate (16:0) -> coenzyme A + phosphatidate (1-16:0, 2-18:1)  (lipid particle)
   Genes: SLC1 or TGL4 or TGL5

192. glycerol-3-phosphate acyltransferase (16:1), lipid particle, EC 2.3.1.15, 2.3.1.42
   glycerol 3-phosphate [lipid particle] + 2 H+ [endoplasmic reticulum membrane] + palmitoleoyl-CoA(4-) [lipid particle] -> coenzyme A [lipid particle] + 1-acyl-sn-glycerol 3-phosphate (16:1) [lipid particle]
   Genes: GPT2
   Note: NOTES: model.S(1281,1009) curated (PR #222)

193. 1-acyl-sn-glycerol-3-phosphate acyltransferase (1-16:1, 2-18:1), lipid particle, EC 2.3.1.51, 3.1.1.3
   oleoyl-CoA + 1-acyl-sn-glycerol 3-phosphate (16:1) -> coenzyme A + phosphatidate (1-16:1, 2-18:1)  (lipid particle)
   Genes: SLC1 or TGL4 or TGL5

194. glycerol-3-phosphate acyltransferase (18:0), lipid particle, EC 2.3.1.15, 2.3.1.42
   glycerol 3-phosphate [lipid particle] + 2 H+ [endoplasmic reticulum membrane] + stearoyl-CoA [lipid particle] -> coenzyme A [lipid particle] + 1-acyl-sn-glycerol 3-phosphate (18:0) [lipid particle]
   Genes: GPT2
   Note: NOTES: model.S(1281,1010) curated (PR #222)

195. 1-acyl-sn-glycerol-3-phosphate acyltransferase (1-18:0, 2-18:1), lipid particle, EC 2.3.1.51, 3.1.1.3
   oleoyl-CoA + 1-acyl-sn-glycerol 3-phosphate (18:0) -> coenzyme A + phosphatidate (1-18:0, 2-18:1)  (lipid particle)
   Genes: SLC1 or TGL4 or TGL5

196. glycerol-3-phosphate acyltransferase (18:1), lipid particle, EC 2.3.1.15, 2.3.1.42
   glycerol 3-phosphate [lipid particle] + 2 H+ [endoplasmic reticulum membrane] + oleoyl-CoA [lipid particle] -> coenzyme A [lipid particle] + 1-acyl-sn-glycerol 3-phosphate (18:1) [lipid particle]
   Genes: GPT2
   Note: NOTES: model.S(1281,1011) curated (PR #222)

197. 1-acyl-sn-glycerol-3-phosphate acyltransferase (1-18:1, 2-18:1), lipid particle, EC 2.3.1.51, 3.1.1.3
   oleoyl-CoA + 1-acyl-sn-glycerol 3-phosphate (18:1) -> coenzyme A + phosphatidate (1-18:1, 2-18:1)  (lipid particle)
   Genes: SLC1 or TGL4 or TGL5

198. dihydroxyacetone phosphate acyltransferase (16:0), lipid particle, EC 2.3.1.15, 2.3.1.42
   dihydroxyacetone phosphate + 2 H+ + palmitoyl-CoA -> coenzyme A + acylglycerone phosphate (16:0)  (lipid particle)
   Genes: GPT2
   Note: NOTES: model.S(605,1012) curated (PR #222)

199. dihydroxyacetone phosphate acyltransferase (16:1), lipid particle, EC 2.3.1.15, 2.3.1.42
   dihydroxyacetone phosphate + 2 H+ + palmitoleoyl-CoA(4-) -> coenzyme A + acylglycerone phosphate (16:1)  (lipid particle)
   Genes: GPT2
   Note: NOTES: model.S(605,1013) curated (PR #222)

200. dihydroxyacetone phosphate acyltransferase (18:0), lipid particle, EC 2.3.1.15, 2.3.1.42
   dihydroxyacetone phosphate + 2 H+ + stearoyl-CoA -> coenzyme A + acylglycerone phosphate (18:0)  (lipid particle)
   Genes: GPT2
   Note: NOTES: model.S(605,1014) curated (PR #222)

201. dihydroxyacetone phosphate acyltransferase (18:1), lipid particle, EC 2.3.1.15, 2.3.1.42
   dihydroxyacetone phosphate + 2 H+ + oleoyl-CoA -> coenzyme A + acylglycerone phosphate (18:1)  (lipid particle)
   Genes: GPT2
   Note: NOTES: model.S(605,1015) curated (PR #222)

202. lysoPA phosphatase (16:0), cytoplasm
   H2O + 1-acyl-sn-glycerol 3-phosphate (16:0) -> 2 H+ + phosphate + 1-monoglyceride (16:0)  (cytoplasm)
   Genes: PHM8
   Note: NOTES: model.S(601,1914) curated (PR #222)

203. lysoPA phosphatase (16:1), cytoplasm
   H2O + 1-acyl-sn-glycerol 3-phosphate (16:1) -> 2 H+ + phosphate + 1-monoglyceride (16:1)  (cytoplasm)
   Genes: PHM8
   Note: NOTES: model.S(601,1915) curated (PR #222)

204. lysoPA phosphatase (18:0), cytoplasm
   H2O + 1-acyl-sn-glycerol 3-phosphate (18:0) -> 2 H+ + phosphate + 1-monoglyceride (18:0)  (cytoplasm)
   Genes: PHM8
   Note: NOTES: model.S(601,1916) curated (PR #222)

205. lysoPA phosphatase (18:1), cytoplasm
   H2O + 1-acyl-sn-glycerol 3-phosphate (18:1) -> 2 H+ + phosphate + 1-monoglyceride (18:1)  (cytoplasm)
   Genes: PHM8
   Note: NOTES: model.S(601,1917) curated (PR #222)

206. lysoPA phosphatase (16:0), vacuolar membrane, EC 3.1.3.4, 3.1.3.81
   H2O + 1-acyl-sn-glycerol 3-phosphate (16:0) -> phosphate + 2 H+ + 1-monoglyceride (16:0)  (vacuolar membrane)
   Genes: DPP1
   Note: NOTES: model.S(1658,1918) curated (PR #222)

207. lysoPA phosphatase (16:1), vacuolar membrane, EC 3.1.3.4, 3.1.3.81
   H2O + 1-acyl-sn-glycerol 3-phosphate (16:1) -> phosphate + 2 H+ + 1-monoglyceride (16:1)  (vacuolar membrane)
   Genes: DPP1
   Note: NOTES: model.S(1658,1919) curated (PR #222)

208. lysoPA phosphatase (18:0), vacuolar membrane, EC 3.1.3.4, 3.1.3.81
   H2O + 1-acyl-sn-glycerol 3-phosphate (18:0) -> phosphate + 2 H+ + 1-monoglyceride (18:0)  (vacuolar membrane)
   Genes: DPP1
   Note: NOTES: model.S(1658,1920) curated (PR #222)

209. lysoPA phosphatase (18:1), vacuolar membrane, EC 3.1.3.4, 3.1.3.81
   H2O + 1-acyl-sn-glycerol 3-phosphate (18:1) -> phosphate + 2 H+ + 1-monoglyceride (18:1)  (vacuolar membrane)
   Genes: DPP1
   Note: NOTES: model.S(1658,1921) curated (PR #222)

210. lysoPA phosphatase (16:0), Golgi membrane, EC 3.1.3.-, 3.1.3.4
   H2O + 1-acyl-sn-glycerol 3-phosphate (16:0) -> phosphate + 2 H+ + 1-monoglyceride (16:0)  (Golgi membrane)
   Genes: LPP1
   Note: NOTES: model.S(1640,1922) curated (PR #222)

211. lysoPA phosphatase (16:1), Golgi membrane, EC 3.1.3.-, 3.1.3.4
   H2O + 1-acyl-sn-glycerol 3-phosphate (16:1) -> phosphate + 2 H+ + 1-monoglyceride (16:1)  (Golgi membrane)
   Genes: LPP1
   Note: NOTES: model.S(1640,1923) curated (PR #222)

212. lysoPA phosphatase (18:0), Golgi membrane, EC 3.1.3.-, 3.1.3.4
   H2O + 1-acyl-sn-glycerol 3-phosphate (18:0) -> phosphate + 2 H+ + 1-monoglyceride (18:0)  (Golgi membrane)
   Genes: LPP1
   Note: NOTES: model.S(1640,1924) curated (PR #222)

213. lysoPA phosphatase (18:1), Golgi membrane, EC 3.1.3.-, 3.1.3.4
   H2O + 1-acyl-sn-glycerol 3-phosphate (18:1) -> phosphate + 2 H+ + 1-monoglyceride (18:1)  (Golgi membrane)
   Genes: LPP1
   Note: NOTES: model.S(1640,1925) curated (PR #222)

214. DAG lipase (1-16:0, 2-18:1), mitochondrion, EC 3.1.1.3
   H2O + diglyceride (1-16:0, 2-18:1) -> H+ + 1-monoglyceride (16:0) + oleate  (mitochondrion)
   Genes: TGL2

215. DAG lipase (1-16:1, 2-18:1), mitochondrion, EC 3.1.1.3
   H2O + diglyceride (1-16:1, 2-18:1) -> H+ + oleate + 1-monoglyceride (16:1)  (mitochondrion)
   Genes: TGL2

216. DAG lipase (1-18:0, 2-18:1), mitochondrion, EC 3.1.1.3
   H2O + diglyceride (1-18:0, 2-18:1) -> H+ + oleate + 1-monoglyceride (18:0)  (mitochondrion)
   Genes: TGL2

217. DAG lipase (1-18:1, 2-18:1), mitochondrion, EC 3.1.1.3
   H2O + diglyceride (1-18:1, 2-18:1) -> H+ + oleate + 1-monoglyceride (18:1)  (mitochondrion)
   Genes: TGL2

218. PC phospholipase A2 (1-16:0, 2-16:1), lipid particle, EC 3.1.1.3
   H2O + phosphatidylcholine (1-16:0, 2-16:1) -> H+ + palmitoleate + 1-acylglycerophosphocholine (16:0)  (lipid particle)
   Genes: TGL4

219. PC phospholipase A2 (1-16:1, 2-16:1), lipid particle, EC 3.1.1.3
   H2O + phosphatidylcholine (1-16:1, 2-16:1) -> H+ + palmitoleate + 1-acylglycerophosphocholine (16:1)  (lipid particle)
   Genes: TGL4

220. PC phospholipase A2 (1-18:0, 2-16:1), lipid particle, EC 3.1.1.3
   H2O + phosphatidylcholine (1-18:0, 2-16:1) -> H+ + palmitoleate + 1-acylglycerophosphocholine (18:0)  (lipid particle)
   Genes: TGL4

221. PC phospholipase A2 (1-18:1, 2-16:1), lipid particle, EC 3.1.1.3
   H2O + phosphatidylcholine (1-18:1, 2-16:1) -> H+ + palmitoleate + 1-acylglycerophosphocholine (18:1)  (lipid particle)
   Genes: TGL4

222. PC phospholipase A2 (1-16:0, 2-18:1), lipid particle, EC 3.1.1.3
   H2O + phosphatidylcholine (1-16:0, 2-18:1) -> H+ + oleate + 1-acylglycerophosphocholine (16:0)  (lipid particle)
   Genes: TGL4

223. PC phospholipase A2 (1-16:1, 2-18:1), lipid particle, EC 3.1.1.3
   H2O + phosphatidylcholine (1-16:1, 2-18:1) -> H+ + oleate + 1-acylglycerophosphocholine (16:1)  (lipid particle)
   Genes: TGL4

224. PC phospholipase A2 (1-18:0, 2-18:1), lipid particle, EC 3.1.1.3
   H2O + phosphatidylcholine (1-18:0, 2-18:1) -> H+ + oleate + 1-acylglycerophosphocholine (18:0)  (lipid particle)
   Genes: TGL4

225. PC phospholipase A2 (1-18:1, 2-18:1), lipid particle, EC 3.1.1.3
   H2O + phosphatidylcholine (1-18:1, 2-18:1) -> H+ + oleate + 1-acylglycerophosphocholine (18:1)  (lipid particle)
   Genes: TGL4

226. PE phospholipase A2 (1-16:0, 2-16:1), lipid particle, EC 3.1.1.3
   H2O + phosphatidylethanolamine (1-16:0, 2-16:1) -> H+ + palmitoleate + 1-acylglycerophosphoethanolamine (16:0)  (lipid particle)
   Genes: TGL4

227. lysoPE (1-16:0) oleoyl-CoA acyltransferase, lipid particle, EC 3.1.1.3
   oleoyl-CoA + 1-acylglycerophosphoethanolamine (16:0) -> coenzyme A + phosphatidylethanolamine (1-16:0, 2-18:1)  (lipid particle)
   Genes: TGL3

228. PE phospholipase A2 (1-16:0, 2-18:1), lipid particle, EC 3.1.1.3
   H2O + phosphatidylethanolamine (1-16:0, 2-18:1) -> H+ + oleate + 1-acylglycerophosphoethanolamine (16:0)  (lipid particle)
   Genes: TGL4

229. PE phospholipase A2 (1-16:1, 2-16:1), lipid particle, EC 3.1.1.3
   H2O + phosphatidylethanolamine (1-16:1, 2-16:1) -> H+ + palmitoleate + 1-acylglycerophosphoethanolamine (16:1)  (lipid particle)
   Genes: TGL4

Subsystem: Glycerolipid metabolism